# O-Antigen nucleotide sugar biosynthesis - Porphyrobacter sp. HT-58-2
KEGG pathway phz00541
Organism: Porphyrobacter sp. HT-58-2 (Prokaryotes > Bacteria > Alphaproteobacteria > Porphyrobacter)
Derived from the reference map by orthology, which does not show that the pathway is active here.
Class: Metabolism > Glycan biosynthesis and metabolism

UDP-L-FucNAc biosynthesis, UDP-GlcNAc => UDP-L-FucNAc (module M00923, complete in this genome)
1. UDP-N-acetyl-alpha-D-glucosamine => UDP-2-acetamido-2,6-dideoxy-beta-L-arabino-hexos-4-ulose. UDP-N-acetyl-alpha-D-glucosamine <=> UDP-2-acetamido-2,6-dideoxy-beta-L-arabino-hexos-4-ulose + H2O (R09697, EC 4.2.1.115). Catalysed by UDP-N-acetylglucosamine 4,6-dehydratase: CHX26_09055.
2. UDP-2-acetamido-2,6-dideoxy-beta-L-arabino-hexos-4-ulose <=> UDP-2-acetamido-2,6-dideoxy-beta-L-lyxo-4-hexulose (R12553, EC 1.1.1.367). Catalysed by UDP-2-acetamido-2,6-beta-L-arabino-hexul-4-ose reductase: CHX26_09060.
3. UDP-2-acetamido-2,6-dideoxy-beta-L-lyxo-4-hexulose => UDP-2-acetamido-2,6-dideoxy-beta-L-talose. UDP-2-acetamido-2,6-dideoxy-beta-L-lyxo-4-hexulose + NADPH + H+ <=> UDP-2-acetamido-2,6-dideoxy-beta-L-talose + NADP+ (R12552, EC 1.1.1.367). Catalysed by UDP-2-acetamido-2,6-beta-L-arabino-hexul-4-ose reductase: CHX26_09060.
4. UDP-2-acetamido-2,6-dideoxy-beta-L-talose <=> UDP-N-acetyl-beta-L-fucosamine (R10676, EC 5.1.3.28). Catalysed by UDP-N-acetyl-L-fucosamine synthase: CHX26_09065.

UDP-ManNAcA biosynthesis, UDP-GlcNAc => UDP-ManNAcA (module M01014, complete in this genome)
1. UDP-N-acetyl-alpha-D-glucosamine <=> UDP-N-acetyl-D-mannosamine (R00420, EC 5.1.3.14). Catalysed by UDP-N-acetylglucosamine 2-epimerase (non-hydrolysing): CHX26_08900.
2. UDP-N-acetyl-D-mannosamine => UDP-N-acetyl-D-mannosaminouronate. UDP-N-acetyl-D-mannosamine + 2 NAD+ + H2O <=> UDP-N-acetyl-D-mannosaminouronate + 2 NADH + 2 H+ (R03317, EC 1.1.1.336). Catalysed by UDP-N-acetyl-D-mannosaminuronic acid dehydrogenase: CHX26_08905.

Further reactions
  UDP-N-acetyl-alpha-D-glucosamine => UDP-2-acetamido-4-dehydro-2,6-dideoxyglucose. UDP-N-acetyl-alpha-D-glucosamine <=> UDP-2-acetamido-4-dehydro-2,6-dideoxyglucose + H2O (R10266, EC 4.2.1.135). Catalysed by UDP-N-acetylglucosamine 4,6-dehydratase: CHX26_09130.
  UDP-glucose => UDP-glucuronate. UDP-glucose + H2O + 2 NAD+ <=> UDP-glucuronate + 2 NADH + 2 H+ (R00286, EC 1.1.1.22). Catalysed by UDPglucose 6-dehydrogenase: CHX26_14900.
  dTDP-4-dehydro-beta-L-rhamnose => dTDP-L-rhamnose. dTDP-L-rhamnose + NADP+ <=> dTDP-4-dehydro-beta-L-rhamnose + NADPH + H+ (R02777, EC 1.1.1.133). Catalysed by dTDP-4-dehydrorhamnose reductase: CHX26_08980.
  GDP-4-amino-4,6-dideoxy-alpha-D-mannose => GDP-4-acetamido-4,6-dideoxy-alpha-D-mannose. Acetyl-CoA + GDP-4-amino-4,6-dideoxy-alpha-D-mannose <=> CoA + GDP-4-acetamido-4,6-dideoxy-alpha-D-mannose (R10514, EC 2.3.1.227). Catalysed by GDP-perosamine N-acetyltransferase: CHX26_09080.
  D-Mannose 1-phosphate <=> GDP-mannose. GTP + D-Mannose 1-phosphate <=> Diphosphate + GDP-mannose (R00885, EC 2.7.7.13). Catalysed by mannose-1-phosphate guanylyltransferase: CHX26_04230.
  D-Glucose 1-phosphate <=> UDP-glucose. UTP + D-Glucose 1-phosphate <=> Diphosphate + UDP-glucose (R00289, EC 2.7.7.9). Catalysed by UTP--glucose-1-phosphate uridylyltransferase: CHX26_02585.
  N-Acetyl-alpha-D-glucosamine 1-phosphate => UDP-N-acetyl-alpha-D-glucosamine. UTP + N-Acetyl-alpha-D-glucosamine 1-phosphate <=> Diphosphate + UDP-N-acetyl-alpha-D-glucosamine (R00416, EC 2.7.7.23). Catalysed by bifunctional UDP-N-acetylglucosamine pyrophosphorylase / glucosamine-1-phosphate N-acetyltransferase: glmU (CHX26_13425).

Modules complete in this genome
  UDP-L-FucNAc biosynthesis, UDP-GlcNAc => UDP-L-FucNAc (M00923)
  UDP-ManNAcA biosynthesis, UDP-GlcNAc => UDP-ManNAcA (M01014)
